One subsystem of AGORA2 Streptococcus mutans TCI 239, a genome-scale metabolic model of Streptococcus mutans TCI 239, version 2.01: 18 reactions.

1. Chorismate pyruvate lyase, EC 4.1.3.40
   chorismate → 4-hydroxybenzoate + Pyruvate  (cytosol)
   MetaNetX MNXR1161

2. Hydroxybenzoate octaprenyltransferase, EC 2.5.1.39
   4-hydroxybenzoate + all-trans-Octaprenyl diphosphate → 3-Octaprenyl-4-hydroxybenzoate + Diphosphate  (cytosol)
   MetaNetX MNXR55621

3. Octaprenyl-hydroxybenzoate decarboxylase, EC 4.1.1.-
   3-Octaprenyl-4-hydroxybenzoate + H+ → 2-Octaprenylphenol + CO2  (cytosol)
   MetaNetX MNXR3978

4. 2-Octaprenylphenol hydroxylase (anaerobic)
   2-Octaprenylphenol + 2 ATP + 3 H2O + NAD+ → 2-Octaprenyl-6-hydroxyphenol + 2 ADP + 3 H+ + NADH + 2 phosphate  (cytosol)
   MetaNetX MNXR3981

5. 2-octaprenyl-6-hydroxyphenol methylase, EC 2.1.1.222, 2.1.1.64
   2-Octaprenyl-6-hydroxyphenol + S-Adenosyl-L-methionine → 2-Octaprenyl-6-methoxyphenol + S-Adenosyl-L-homocysteine + H+  (cytosol)
   MetaNetX MNXR3953

6. 2-octaprenyl-6-methoxyphenol hydroxylase (anaerobic), EC 1.14.13.-
   2-Octaprenyl-6-methoxyphenol + 2 ATP + 3 H2O + NAD+ → 2-Octaprenyl-6-methoxy-1,4-benzoquinol + 2 ADP + 3 H+ + NADH + 2 phosphate  (cytosol)

7. 2-Octaprenyl-6-methoxy-benzoquinol methylase, EC 2.1.1.201
   2-Octaprenyl-6-methoxy-1,4-benzoquinol + S-Adenosyl-L-methionine → 2-Octaprenyl-3-methyl-6-methoxy- 1,4-benzoquinol + S-Adenosyl-L-homocysteine + H+  (cytosol)
   MetaNetX MNXR69584

8. 2-Octaprenyl-3-methyl-6-methoxy-1,4-benzoquinol hydroxylase (anaerobic), EC 1.14.13.-
   2-Octaprenyl-3-methyl-6-methoxy- 1,4-benzoquinol + 2 ATP + 3 H2O + NAD+ → 2-Octaprenyl-3-methyl-5-hydroxy-6-methoxy-1,4-benzoquinol + 2 ADP + 3 H+ + NADH + 2 phosphate  (cytosol)
   MetaNetX MNXR69587

9. 3-Dimethylubiquinonol 3-methyltransferase, EC 2.1.1.64
   2-Octaprenyl-3-methyl-5-hydroxy-6-methoxy-1,4-benzoquinol + S-Adenosyl-L-methionine → S-Adenosyl-L-homocysteine + H+ + Ubiquinol-8  (cytosol)
   MetaNetX MNXR1632

10. S-adenosylmethione:2-demthylmenaquinone methyltransferase (menaquinone 7), reversed, EC 2.1.1.163
   S-Adenosyl-L-homocysteine + H+ + Menaquinone 7 → 2-Demethylmenaquinone 7 + S-Adenosyl-L-methionine  (cytosol)
   MetaNetX MNXR81103

11. 1,4-dihydroxy-2-naphthoate polyprenyltransferase, EC 2.5.1.74
   2-Demethylmenaquinone 7 + CO2 + NADH + Diphosphate → 1,4-Dihydroxy-2-naphthoate + all-trans-Heptaprenyl diphosphate + NAD+  (cytosol)
   MetaNetX MNXR79883

12. 1,4-dihydroxy-2-naphthoate octaprenyltransferase, EC 2.5.1.74
   1,4-Dihydroxy-2-naphthoate + H+ + all-trans-Octaprenyl diphosphate → 2-Demethylmenaquinol 8 + CO2 + Diphosphate  (cytosol)
   MetaNetX MNXR55224

13. S-adenosylmethione:2-demthylmenaquinone methyltransferase (menaquinone 8)
   2-Demethylmenaquinone 8 + S-Adenosyl-L-methionine → S-Adenosyl-L-homocysteine + H+ + Menaquinone 8  (cytosol)

14. 2 succinyl 6 hydroxy 2 4 cyclohexadiene 1 carboxylate synthase, EC 4.2.99.20, 2.2.1.9
   2-Oxoglutarate + H+ + Isochorismate ⇌ 2-Succinyl-6-hydroxy-2,4-cyclohexadiene-1-carboxylate + CO2 + Pyruvate  (cytosol)
   MetaNetX MNXR27537

15. O-succinylbenzoate-CoA synthase, EC 4.2.1.-
   2-Succinyl-6-hydroxy-2,4-cyclohexadiene-1-carboxylate → H2O + o-Succinylbenzoate  (cytosol)
   MetaNetX MNXR4945

16. o-succinylbenzoate-CoA ligase, EC 6.2.1.26
   ATP + CoA + o-Succinylbenzoate → AMP + Diphosphate + O-Succinylbenzoyl-CoA  (cytosol)
   MetaNetX MNXR4944

17. naphthoate synthase, EC 4.1.3.36
   O-Succinylbenzoyl-CoA → CoA + 1,4-Dihydroxy-2-naphthoate  (cytosol)
   MetaNetX MNXR3857

18. isochorismate synthase, EC 5.4.99.6
   chorismate ⇌ Isochorismate  (cytosol)
   MetaNetX MNXR3070

Subsystem: Ubiquinone and other terpenoid-quinone biosynthesis